One subsystem of 74426.49 (emmamglass/PATHGENN), a genome-scale metabolic model of Collinsella aerofaciens: 17 reactions and 16 genes.
The model file names no subsystems; reactions are grouped by the subsystem or pathway that their identifiers have in BiGG, VMH, KEGG or MetaCyc, so a group may be only a fragment of its pathway.
Gene identifiers with a prefix, such as caer:CSV91_02545, appear to be sequence matches in KEGG and can belong to other species.

1. Rxnbwi-19.X, EC 2.7.1.23
   ATP + NAD <=> NADP + ADP + H+  (cytosol)
   Genes: caer:CSV91_02545

2. L-Aspartate Oxidase, EC 1.4.3.16
   O2 + L-Aspartate => Iminoaspartate + H2O2  (cytosol)
   Genes: caer:CSV91_08450

3. Quinolinate Synthase, EC 2.5.1.72
   Glycerone-phosphate + Iminoaspartate => 2 H2O + Phosphate + H+ + Quinolinate  (cytosol)
   Genes: caer:CSV91_08445

4. Glycerone Phosphate:Iminosuccinate Alkyltransferase (Cyclizing), EC 2.5.1.72
   2 H2O + Phosphate + H+ + Quinolinate => Glycerone-phosphate + Iminoaspartate  (cytosol)

5. NAD diphosphatase, EC 3.6.1.22, 3.6.1.9
   H2O + NAD => AMP + 2 H+ + Nicotinamide ribonucleotide  (cytosol)
   Genes: gma:AciX8_2724

6. Atp:Nicotinamide-Nucleotide Adenylyltransferase, Nucleus, EC 2.7.7.1, 2.7.7.18
   Nicotinamide ribonucleotide + ATP <=> NAD + PPi  (cytosol)
   Genes: bfi:CIY_18840 or caer:CSV91_03555 or mul:MUL_3692

7. Nicotinamide ribonucleotide phosphohydrolase, EC 3.1.3.5
   H2O + Nicotinamide ribonucleotide <=> N-Ribosylnicotinamide + Phosphate  (cytosol)
   Genes: bih:BIP78_1623 or caer:CSV91_05420

8. N-Ribosylnicotinamide:orthophosphate ribosyltransferase, EC 2.4.2.1
   Phosphate + N-Ribosylnicotinamide <=> Nicotinamide + H+ + Ribose 1-phosphate  (cytosol)
   Genes: olo:ADJ70_08330

9. Nicotinate D-ribonucleoside:orthophosphate ribosyltransferase, EC 2.4.2.1
   Nicotinate D-ribonucleoside + Phosphate <=> Niacin + H+ + Ribose 1-phosphate  (cytosol)
   Genes: olo:ADJ70_08330

10. Nicotinate Phosphoribosyltransferase, EC 2.4.2.11
   PPi + Nicotinate ribonucleotide <=> PRPP + Niacin  (cytosol)
   Genes: caer:CSV91_03995 or aaxa:NCTC10138_01451

11. N-ribosylnicotinamide ribohydrolase, EC 3.2.2.-, 3.2.2.1
   H2O + N-Ribosylnicotinamide => beta-D-Ribofuranose + H+ + Nicotinamide  (cytosol)
   Genes: caer:CSV91_08145

12. Nicotinamide-D-ribonucleotide amidohydrolase, EC 3.5.1.42
   H2O + Nicotinamide ribonucleotide <=> NH3 + Nicotinate ribonucleotide  (cytosol)
   Genes: caer:CSV91_03220

13. Atp:Nicotinamide-Nucleotide Adenylyltransferase, Nucleus, EC 2.7.7.1, 2.7.7.18
   Nicotinate ribonucleotide + ATP => Deamido-NAD + PPi  (cytosol)
   Genes: bfi:CIY_18840 or caer:CSV91_03555 or mul:MUL_3692

14. Nad(+) Synthase (Glutamine-Hydrolysing), EC 6.3.5.1
   H2O + ATP + L-Glutamine + Deamido-NAD => NAD + PPi + AMP + L-Glutamate + 2 H+  (cytosol)
   Genes: caer:CSV91_04420 or caer:CSV91_01250

15. Deamino-NAD+ nucleotidohydrolase, EC 3.6.1.22, 3.6.1.9
   H2O + Deamido-NAD <=> AMP + 2 H+ + Nicotinate ribonucleotide  (cytosol)
   Genes: gma:AciX8_2724

16. Nicotinate D-ribonucleotide phosphohydrolase, EC 3.1.3.5
   H2O + Nicotinate ribonucleotide => Nicotinate D-ribonucleoside + Phosphate  (cytosol)
   Genes: bih:BIP78_1623 or caer:CSV91_05420

17. Nicotinate-Nucleotide:Pyrophosphate Phosphoribosyltransferase (Carboxylating), EC 2.4.2.19
   CO2 + PPi + Nicotinate ribonucleotide => H+ + PRPP + Quinolinate  (cytosol)

Subsystem: Nicotinate and nicotinamide metabolism